# Ascorbate and aldarate metabolism - Salmonella enterica subsp. enterica serovar Paratyphi A ATCC9150
KEGG pathway spt00053
Organism: Salmonella enterica subsp. enterica serovar Paratyphi A ATCC9150 (Prokaryotes > Bacteria > Enterobacteria > Salmonella)
Derived from the reference map by orthology, which does not show that the pathway is active here.
Class: Metabolism > Carbohydrate metabolism

Ascorbate degradation, ascorbate => D-xylulose-5P (module M00550, complete in this genome)
1) Ascorbate => L-Ascorbate 6-phosphate. Protein N(pi)-phospho-L-histidine + Ascorbate <=> Protein histidine + L-Ascorbate 6-phosphate (R07671, EC 2.7.1.194). Catalysed by ascorbate PTS system EIIA or EIIAB component: SPA0520, sgaA (SPA4202); ascorbate PTS system EIIB component: SPA0521, SPA1877, sgaB (SPA4201); ascorbate PTS system EIIC component: SPA0522, SPA1878, sgaT (SPA4200).
2) L-Ascorbate 6-phosphate => 3-Dehydro-L-gulonate 6-phosphate. L-Ascorbate 6-phosphate + H2O <=> 3-Dehydro-L-gulonate 6-phosphate (R07677, EC 3.1.1.-). Catalysed by L-ascorbate 6-phosphate lactonase: yjfR (SPA4199).
3) 3-Dehydro-L-gulonate 6-phosphate => L-Xylulose 5-phosphate. 3-Dehydro-L-gulonate 6-phosphate + H+ <=> L-Xylulose 5-phosphate + CO2 (R07125, EC 4.1.1.85). Catalysed by 3-dehydro-L-gulonate-6-phosphate decarboxylase: yiaQ (SPA3526), sgaH (SPA4203).
4) L-Xylulose 5-phosphate => L-Ribulose 5-phosphate. L-Ribulose 5-phosphate <=> L-Xylulose 5-phosphate (R03244, EC 5.1.3.22). Catalysed by L-ribulose-5-phosphate 3-epimerase: yiaR (SPA3527), sgaU (SPA4204).
5) L-Ribulose 5-phosphate <=> D-Xylulose 5-phosphate (R05850, EC 5.1.3.4). Catalysed by L-ribulose-5-phosphate 4-epimerase: araD (SPA0103), yiaS (SPA3528), sgaE (SPA4205).

Further reactions
  UDP-glucose => UDP-glucuronate. UDP-glucose + H2O + 2 NAD+ <=> UDP-glucuronate + 2 NADH + 2 H+ (R00286, EC 1.1.1.22). Catalysed by UDPglucose 6-dehydrogenase: ugd (SPA0791).
  D-Glucarate <=> 5-Dehydro-4-deoxy-D-glucarate. D-Glucarate <=> 5-Dehydro-4-deoxy-D-glucarate + H2O (R02752, EC 4.2.1.40). Catalysed by glucarate dehydratase: ygcX (SPA2825).
  5-Dehydro-4-deoxy-D-glucarate <=> 2-Hydroxy-3-oxopropanoate + Pyruvate. 5-Dehydro-4-deoxy-D-glucarate <=> Pyruvate + 2-Hydroxy-3-oxopropanoate (R02754, EC 4.1.2.20). Catalysed by 2-dehydro-3-deoxyglucarate aldolase: garL (SPA3118).
  2-Hydroxy-3-oxopropanoate + Pyruvate <=> 2-Dehydro-3-deoxy-D-glucarate (R03277, EC 4.1.2.20). Catalysed by 2-dehydro-3-deoxyglucarate aldolase: garL.
  D-Glucarate <=> 2-Dehydro-3-deoxy-D-glucarate. D-Glucarate <=> 2-Dehydro-3-deoxy-D-glucarate + H2O (R08056, EC 4.2.1.40). Catalysed by glucarate dehydratase: ygcX.
  3-Dehydro-L-gulonate <=> (4R,5S)-4,5,6-Trihydroxy-2,3-dioxohexanoate. 3-Dehydro-L-gulonate + NAD+ <=> (4R,5S)-4,5,6-Trihydroxy-2,3-dioxohexanoate + NADH + H+ (R02637, EC 1.1.1.130). Catalysed by 3-dehydro-L-gulonate 2-dehydrogenase: yiaK (SPA3519).
  3-Dehydro-L-gulonate <=> (4R,5S)-4,5,6-Trihydroxy-2,3-dioxohexanoate. 3-Dehydro-L-gulonate + NADP+ <=> (4R,5S)-4,5,6-Trihydroxy-2,3-dioxohexanoate + NADPH + H+ (R02639, EC 1.1.1.130). Catalysed by 3-dehydro-L-gulonate 2-dehydrogenase: yiaK.
  D-Galactarate <=> 5-Dehydro-4-deoxy-D-glucarate. D-Galactarate <=> 5-Dehydro-4-deoxy-D-glucarate + H2O (R05608, EC 4.2.1.42). Catalysed by L-talarate/galactarate dehydratase: SPA3549.
  3-Dehydro-L-gulonate => 3-Dehydro-L-gulonate 6-phosphate. 3-Dehydro-L-gulonate + ATP <=> 3-Dehydro-L-gulonate 6-phosphate + ADP (R07127, EC 2.7.1.53). Catalysed by L-xylulokinase: lyxK (SPA3525).

Modules complete in this genome
  Ascorbate degradation, ascorbate => D-xylulose-5P (M00550)
